Glycine, serine and threonine metabolism in an organism or community that the file does not name
Subsystem of Generated from BioCyc Pathway/Genome Database (SystemsBioinformatics/pub-data), a genome-scale metabolic model of an organism or community that the file does not name. It holds 3 reactions and 5 genes.
The model file names no subsystems; reactions are grouped by the subsystem or pathway that their identifiers have in BiGG, VMH, KEGG or MetaCyc, so a group may be only a fragment of its pathway.

1. L-Serine hydro-lyase (adding indoleglycerol-phosphate) (TRYPSYN-RXN), EC 4.2.1.20
   (1S,2R)-1-C-(indol-3-yl)glycerol 3-phosphate + L-serine ⇌ D-glyceraldehyde 3-phosphate + H2O + L-tryptophan  (CCO-CYTOSOL)
   Genes: (BP3590) or (BP3589)
   Note: BIOCYC: TRYPSYN-RXN

2. L-O-Phosphoserine phosphohydrolase (PSERPHOSPHA-RXN), EC 3.1.3.3
   L(or D)-O-phosphoserine + H2O + H+ → serine + phosphate  (CCO-CYTOSOL)
   Genes: BP0863
   Note: BIOCYC: PSERPHOSPHA-RXN

3. L-Allothreonine acetaldehyde-lyase (LTAA-RXN), EC 4.1.2.48, 4.1.2.49
   L-allo-threonine → acetaldehyde + glycine  (CCO-CYTOSOL)
   Genes: (BP2407) or (BP2952)
   Note: BIOCYC: LTAA-RXN

Genes: BP3590, BP3589, BP0863, BP2407, BP2952